Lipopolysaccharide biosynthesis in Bacillus mycoides DSM 2048
Subsystem of AGORA2 Bacillus mycoides DSM 2048, a genome-scale metabolic model of Bacillus mycoides DSM 2048, version 2.01. It holds 3 reactions and 3 genes.

- D-Glycero-D-manno-heptose 1,7-bisphosphate + H2O → D-Glycero-D-manno-heptose 1-phosphate + phosphate in the cytosol. D-glycero-D-manno-heptose 1,7-bisphosphate phosphatase (EC 3.1.3.82, 3.1.3.83), encoded by g.2087.peg.1530.
- CTP + 3-Deoxy-D-manno-2-octulosonate → CMP-3-deoxy-D-manno-octulosonate + Diphosphate in the cytosol. 3-deoxy-manno-octulosonate cytidylyltransferase (EC 2.7.7.38), encoded by g.2087.peg.3561.
- dTDP-4-dehydro-6-deoxy-L-mannose(2-) + H+ + NADPH ⇌ dTDP-L-rhamnose + NADP+ in the cytosol. dTDP-4-dehydrorhamnose reductase, reversible (EC 1.1.1.133), encoded by g.2087.peg.669 or g.2087.peg.669.